Glycerophospholipid metabolism in Escherichia coli TW10722 (part 2 of 2)
Subsystem of AGORA2 Escherichia coli TW10722, a genome-scale metabolic model of Escherichia coli TW10722, version 2.01. It holds 190 reactions and 29 genes.

reaction | equation | compartment | EC | gene rule | PMID
PGSAAI17: anteisoheptadecanoyl-CDPdiacylglycerolsn-glycerol-3-phosphate 3-phosphatidyltransferase | CDP-1,2-dianteisoheptadecanoylglycerol (14-methyl-hexadecanoyl, anteiso-C17) + Glycerol 3-phosphate -> CMP + proton + Phosphatidylglycerophosphate (14-methyl-hexadecanoyl, anteiso-C17) | cytosol | 2.7.8.5 | TW10722_RS0121560 or TW10722_RS0121195 | -
PGPPAI17: anteisoheptadecanoyl-Phosphatidylglycerophosphate phosphohydrolase | Water + Phosphatidylglycerophosphate (14-methyl-hexadecanoyl, anteiso-C17) -> Phosphatidylglycerol (14-methyl-hexadecanoyl, anteiso-C17) + hydrogenphosphate | cytosol | 3.1.3.27 | TW10722_RS0112130 or TW10722_RS0117175 | -
PSSAAI17: anteisoheptadecanoyl-CDPdiacylglycerol-serine O-phosphatidyltransferase | CDP-1,2-dianteisoheptadecanoylglycerol (14-methyl-hexadecanoyl, anteiso-C17) + L-serine -> CMP + proton + Phosphatidylserine (14-methyl-hexadecanoyl, anteiso-C17) | cytosol | 2.7.8.8 | TW10722_RS0114135 | -
PSDAI17: anteisoheptadecanoyl-phosphatidylserine decarboxylase | proton + Phosphatidylserine (14-methyl-hexadecanoyl, anteiso-C17) -> Carbon dioxide + Phosphatidylethanolamine (14-methyl-hexadecanoyl, anteiso-C17) | cytosol | 4.1.1.65 | TW10722_RS0104730 | -
G3PATI14: isotetradecanoyl-glycerol-3-phosphate O-acyltransferase | Glycerol 3-phosphate + proton + fa1coa,Iso-C14:0 CoA Isotetradecanoyl-CoA -> 1-isotetradecanoyl-sn-glycerol 3-phosphate (12-methyl-tridecanoyl, iso-C14) + Coenzyme A | cytosol | 2.3.1.15 | TW10722_RS0120215 or (TW10722_RS0119600 and TW10722_RS0110495) | -
ACOAAGPATI14: isotetradecanoyl-1-acylglycerol-3-phosphate O-acyltransferase | 1-isotetradecanoyl-sn-glycerol 3-phosphate (12-methyl-tridecanoyl, iso-C14) + fa1coa,Iso-C14:0 CoA Isotetradecanoyl-CoA -> Coenzyme A + proton + 1,2-diisotetradecanoyl-sn-glycerol 3-phosphate (12-methyl-tridecanoyl, iso-C14) | cytosol | 2.3.1.51 | TW10722_RS0119785 | -
DASYNI14: isotetradecanoyl-phosphatidate cytidylyltransferase | CTP + proton + 1,2-diisotetradecanoyl-sn-glycerol 3-phosphate (12-methyl-tridecanoyl, iso-C14) -> CDP-1,2-diisotetradecanoylglycerol (12-methyl-tridecanoyl, iso-C14) + Diphosphate | cytosol | 2.7.7.41 | TW10722_RS0121555 or TW10722_RS0106555 | -
PGSAI14: isotetradecanoyl-CDPdiacylglycerolsn-glycerol-3-phosphate 3-phosphatidyltransferase | CDP-1,2-diisotetradecanoylglycerol (12-methyl-tridecanoyl, iso-C14) + Glycerol 3-phosphate -> CMP + proton + Phosphatidylglycerophosphate (12-methyltridecanoyl, iso-C14) | cytosol | 2.7.8.5 | TW10722_RS0121560 or TW10722_RS0121195 | -
PGPPI14: isotetradecanoyl-Phosphatidylglycerophosphate phosphohydrolase | Water + Phosphatidylglycerophosphate (12-methyltridecanoyl, iso-C14) -> Phosphatidylglycerol (12-methyltridecanoyl, iso-C14) + hydrogenphosphate | cytosol | 3.1.3.27 | TW10722_RS0112130 or TW10722_RS0117175 | -
PSSAI14: isotetradecanoyl-CDPdiacylglycerol-serine O-phosphatidyltransferase | CDP-1,2-diisotetradecanoylglycerol (12-methyl-tridecanoyl, iso-C14) + L-serine -> CMP + proton + Phosphatidylserine (12-methyl-tridecanoyl, iso-C14) | cytosol | 2.7.8.8 | TW10722_RS0114135 | -
PSDI14: isotetradecanoyl-phosphatidylserine decarboxylase | proton + Phosphatidylserine (12-methyl-tridecanoyl, iso-C14) -> Carbon dioxide + Phosphatidylethanolamine (12-methyl-tridecanoyl, iso-C14) | cytosol | 4.1.1.65 | TW10722_RS0104730 | -
G3PATI15: isopentadecanoyl-glycerol-3-phosphate O-acyltransferase | Glycerol 3-phosphate + proton + fa3coa,Iso-C15:0 CoA Isopentadecanoyl-CoA -> 1-isopentadecanoyl-sn-glycerol 3-phosphate (13-methyl-tetradecanoyl, iso-C15) + Coenzyme A | cytosol | 2.3.1.15 | TW10722_RS0120215 or (TW10722_RS0110495 and TW10722_RS0119600) | -
ACOAAGPATI15: isopentadecanoyl-1-acylglycerol-3-phosphate O-acyltransferase | 1-isopentadecanoyl-sn-glycerol 3-phosphate (13-methyl-tetradecanoyl, iso-C15) + fa3coa,Iso-C15:0 CoA Isopentadecanoyl-CoA -> Coenzyme A + proton + 1,2-diisopentadecanoyl-sn-glycerol 3-phosphate (13-methyl-tetradecanoyl, iso-C15) | cytosol | 2.3.1.51 | TW10722_RS0119785 | -
DASYNI15: isopentadecanoyl-phosphatidate cytidylyltransferase | CTP + proton + 1,2-diisopentadecanoyl-sn-glycerol 3-phosphate (13-methyl-tetradecanoyl, iso-C15) -> CDP-1,2-diisopentadecanoylglycerol (13-methyl-tetradecanoyl, iso-C15) + Diphosphate | cytosol | 2.7.7.41 | TW10722_RS0106555 or TW10722_RS0121555 | -
PGSAI15: isopentadecanoyl-CDPdiacylglycerolsn-glycerol-3-phosphate 3-phosphatidyltransferase | CDP-1,2-diisopentadecanoylglycerol (13-methyl-tetradecanoyl, iso-C15) + Glycerol 3-phosphate -> CMP + proton + Phosphatidylglycerophosphate (13-methyltetradecanoyl, iso-C15) | cytosol | 2.7.8.5 | TW10722_RS0121195 or TW10722_RS0121560 | -
PGPPI15: isopentadecanoyl-Phosphatidylglycerophosphate phosphohydrolase | Water + Phosphatidylglycerophosphate (13-methyltetradecanoyl, iso-C15) -> Phosphatidylglycerol (13-methyltetradecanoyl, iso-C15) + hydrogenphosphate | cytosol | 3.1.3.27 | TW10722_RS0112130 or TW10722_RS0117175 | -
PSSAI15: isopentadecanoyl-CDPdiacylglycerol-serine O-phosphatidyltransferase | CDP-1,2-diisopentadecanoylglycerol (13-methyl-tetradecanoyl, iso-C15) + L-serine -> CMP + proton + Phosphatidylserine (13-methyl-tetradecanoyl, iso-C15) | cytosol | 2.7.8.8 | TW10722_RS0114135 | -
PSDI15: isopentadecanoyl-phosphatidylserine decarboxylase | proton + Phosphatidylserine (13-methyl-tetradecanoyl, iso-C15) -> Carbon dioxide + Phosphatidylethanolamine (13-methyl-tetradecanoyl, iso-C15) | cytosol | 4.1.1.65 | TW10722_RS0104730 | -
G3PATI16: isohexadecanoyl-glycerol-3-phosphate O-acyltransferase | Glycerol 3-phosphate + proton + fa6coa,Iso-C16:0 CoA Isohexadecanoyl-CoA -> 1-isohexadecanoyl-sn-glycerol 3-phosphate (14-methyl-pentadecanoyl, iso-C16) + Coenzyme A | cytosol | 2.3.1.15 | TW10722_RS0120215 or (TW10722_RS0110495 and TW10722_RS0119600) | -
ACOAAGPATI16: isohexadecanoyl-1-acylglycerol-3-phosphate O-acyltransferase | 1-isohexadecanoyl-sn-glycerol 3-phosphate (14-methyl-pentadecanoyl, iso-C16) + fa6coa,Iso-C16:0 CoA Isohexadecanoyl-CoA -> Coenzyme A + proton + 1,2-diisohexadecanoyl-sn-glycerol 3-phosphate (14-methyl-pentadecanoyl, iso-C16) | cytosol | 2.3.1.51 | TW10722_RS0119785 | -
DASYNI16: isohexadecanoyl-phosphatidate cytidylyltransferase | CTP + proton + 1,2-diisohexadecanoyl-sn-glycerol 3-phosphate (14-methyl-pentadecanoyl, iso-C16) -> CDP-1,2-diisohexadecanoylglycerol (14-methyl-pentadecanoyl, iso-C16) + Diphosphate | cytosol | 2.7.7.41 | TW10722_RS0106555 or TW10722_RS0121555 | -
PGSAI16: isohexadecanoyl-CDPdiacylglycerolsn-glycerol-3-phosphate 3-phosphatidyltransferase | CDP-1,2-diisohexadecanoylglycerol (14-methyl-pentadecanoyl, iso-C16) + Glycerol 3-phosphate -> CMP + proton + Phosphatidylglycerophosphate (14-methylpentadecanoyl, iso-C16) | cytosol | 2.7.8.5 | TW10722_RS0121195 or TW10722_RS0121560 | -
PGPPI16: isohexadecanoyl-Phosphatidylglycerophosphate phosphohydrolase | Water + Phosphatidylglycerophosphate (14-methylpentadecanoyl, iso-C16) -> Phosphatidylglycerol (14-methylpentadecanoyl, iso-C16) + hydrogenphosphate | cytosol | 3.1.3.27 | TW10722_RS0112130 or TW10722_RS0117175 | -
PSSAI16: isohexadecanoyl-CDPdiacylglycerol-serine O-phosphatidyltransferase | CDP-1,2-diisohexadecanoylglycerol (14-methyl-pentadecanoyl, iso-C16) + L-serine -> CMP + proton + Phosphatidylserine (14-methyl-pentadecanoyl, iso-C16) | cytosol | 2.7.8.8 | TW10722_RS0114135 | -
PSDI16: isohexadecanoyl-phosphatidylserine decarboxylase | proton + Phosphatidylserine (14-methyl-pentadecanoyl, iso-C16) -> Carbon dioxide + Phosphatidylethanolamine (14-methyl-pentadecanoyl, iso-C16) | cytosol | 4.1.1.65 | TW10722_RS0104730 | -
G3PATI17: isoheptadecanoyl-glycerol-3-phosphate O-acyltransferase | Glycerol 3-phosphate + fa11coa, Iso-C17:0 CoA Isoheptadecanoyl-CoA -> 1-isoheptadecanoyl-sn-glycerol 3-phosphate (15-methyl-hexadecanoyl, iso-C17) + Coenzyme A | cytosol | 2.3.1.15 | TW10722_RS0120215 or (TW10722_RS0119600 and TW10722_RS0110495) | -
ACOAAGPATI17: isoheptadecanoyl-1-acylglycerol-3-phosphate O-acyltransferase | 1-isoheptadecanoyl-sn-glycerol 3-phosphate (15-methyl-hexadecanoyl, iso-C17) + fa11coa, Iso-C17:0 CoA Isoheptadecanoyl-CoA -> Coenzyme A + 1,2-diisoheptadecanoyl-sn-glycerol 3-phosphate (15-methyl-hexadecanoyl, iso-C17) | cytosol | 2.3.1.51 | TW10722_RS0119785 | -
DASYNI17: isoheptadecanoyl-phosphatidate cytidylyltransferase | CTP + proton + 1,2-diisoheptadecanoyl-sn-glycerol 3-phosphate (15-methyl-hexadecanoyl, iso-C17) -> CDP-1,2-diisoheptadecanoylglycerol (15-methyl-hexadecanoyl, iso-C17) + Diphosphate | cytosol | 2.7.7.41 | TW10722_RS0121555 or TW10722_RS0106555 | -
PGSAI17: isoheptadecanoyl-CDPdiacylglycerolsn-glycerol-3-phosphate 3-phosphatidyltransferase | CDP-1,2-diisoheptadecanoylglycerol (15-methyl-hexadecanoyl, iso-C17) + Glycerol 3-phosphate -> CMP + proton + Phosphatidylglycerophosphate (15-methyl-hexadecanoyl, iso-C17) | cytosol | 2.7.8.5 | TW10722_RS0121560 or TW10722_RS0121195 | -
PGPPI17: isoheptadecanoyl-Phosphatidylglycerophosphate phosphohydrolase | Water + Phosphatidylglycerophosphate (15-methyl-hexadecanoyl, iso-C17) -> Phosphatidylglycerol (15-methyl-hexadecanoyl, iso-C17) + hydrogenphosphate | cytosol | 3.1.3.27 | TW10722_RS0112130 or TW10722_RS0117175 | -
PSSAI17: isoheptadecanoyl-CDPdiacylglycerol-serine O-phosphatidyltransferase | CDP-1,2-diisoheptadecanoylglycerol (15-methyl-hexadecanoyl, iso-C17) + L-serine -> CMP + proton + Phosphatidylserine (15-methyl-hexadecanoyl, iso-C17) | cytosol | 2.7.8.8 | TW10722_RS0114135 | -
PSDI17: isoheptadecanoyl-phosphatidylserine decarboxylase | proton + Phosphatidylserine (15-methyl-hexadecanoyl, iso-C17) -> Carbon dioxide + Phosphatidylethanolamine (15-methyl-hexadecanoyl, iso-C17) | cytosol | 4.1.1.65 | TW10722_RS0104730 | -
G3PD1: Glycerol-3-Phosphate Dehydrogenase (NAD) | Glycerol 3-phosphate + Nicotinamide adenine dinucleotide <-> Dihydroxyacetone phosphate + proton + Nicotinamide adenine dinucleotide - reduced | cytosol | 1.1.1.94 | TW10722_RS0118240 | -
ALKP: Alkaline Phosphatase | Dihydroxyacetone phosphate + Water -> glycerone + hydrogenphosphate | cytosol | 3.1.3.1 | TW10722_RS0112305 | -
G3PD2: glycerol-3-phosphate dehydrogenase (NADP) | Glycerol 3-phosphate + Nicotinamide adenine dinucleotide phosphate -> Dihydroxyacetone phosphate + proton + Nicotinamide adenine dinucleotide phosphate - reduced | cytosol | 1.1.1.94 | TW10722_RS0118240 | -
G3PD5: glycerol-3-phosphate dehydrogenase (ubiquinone-8) | Glycerol 3-phosphate + Ubiquinone-8 -> Dihydroxyacetone phosphate + Ubiquinol-8 | cytosol | 1.1.99.5 | TW10722_RS0107045 or (TW10722_RS0102005 and TW10722_RS0102010) | -
G3PD6: glycerol-3-phosphate dehydrogenase (menaquinone-8) | Glycerol 3-phosphate + Menaquinone 8 -> Dihydroxyacetone phosphate + Menaquinol 8 | cytosol | 1.1.99.5 | TW10722_RS0107045 or (TW10722_RS0102010 and TW10722_RS0102005) | -
G3PD7: glycerol-3-phosphate dehydrogenase (demethylmenaquinone-8) | 2-Demethylmenaquinone 8 + Glycerol 3-phosphate -> 2-Demethylmenaquinol 8 + Dihydroxyacetone phosphate | cytosol | 1.1.99.5 | TW10722_RS0107045 or (TW10722_RS0102010 and TW10722_RS0102005) | -
G3PD8i: glycerol 3 phosphate dehydrogenase FAD irreversible | Flavin adenine dinucleotide oxidized + Glycerol 3-phosphate -> Dihydroxyacetone phosphate + Flavin adenine dinucleotide reduced | cytosol | - | TW10722_RS0102010 or TW10722_RS0107045 or TW10722_RS0102005 | -
PSSA140: Phosphatidylserine syntase (n-C14:0) | CDP-1,2-ditetradecanoylglycerol + L-serine -> CMP + proton + phosphatidylserine (ditetradecanoyl, n-C14:0) | cytosol | 2.7.8.8 | TW10722_RS0114135 | -
PSD140: Phosphatidylserine decarboxylase (n-C14:0) | proton + phosphatidylserine (ditetradecanoyl, n-C14:0) -> Carbon dioxide + phosphatidylethanolamine (ditetradecanoyl, n-C14:0) | cytosol | 4.1.1.65 | TW10722_RS0104730 | -
CHCOAL: 6-carboxyhexanoate-CoA ligase | ATP + Coenzyme A + Pimelate -> AMP + Pimeloyl-CoA + Diphosphate | cytosol | 6.2.1.14 | - | -
DAGK120: diacylglycerol kinase (n-C12:0) | 1,2-Diacyl-sn-glycerol (didodecanoyl, n-C12:0) + ATP -> ADP + proton + 1,2-didodecanoyl-sn-glycerol 3-phosphate | cytosol | 2.7.1.107 | TW10722_RS0120220 | -
DAGK140: diacylglycerol kinase (n-C14:0) | 1,2-Diacyl-sn-glycerol (ditetradecanoyl, n-C14:0) + ATP -> ADP + proton + 1,2-ditetradecanoyl-sn-glycerol 3-phosphate | cytosol | 2.7.1.107 | TW10722_RS0120220 | -
DAGK141: diacylglycerol kinase (n-C14:1) | 1,2-Diacyl-sn-glycerol (ditetradec-7-enoyl, n-C14:1) + ATP -> ADP + proton + 1,2-ditetradec-7-enoyl-sn-glycerol 3-phosphate | cytosol | 2.7.1.107 | TW10722_RS0120220 | -
DAGK160: diacylglycerol kinase (n-C16:0) | 1,2-Diacyl-sn-glycerol (dihexadecanoyl, n-C16:0) + ATP -> ADP + proton + 1,2-dihexadecanoyl-sn-glycerol 3-phosphate | cytosol | 2.7.1.107 | TW10722_RS0120220 | -
DAGK161: diacylglycerol kinase (n-C16:1) | 1,2-Diacyl-sn-glycerol (dihexadec-9-enoyl, n-C16:1) + ATP -> ADP + proton + 1,2-dihexadec-9-enoyl-sn-glycerol 3-phosphate | cytosol | 2.7.1.107 | TW10722_RS0120220 | -
DAGK180: diacylglycerol kinase (n-C18:0) | 1,2-Diacyl-sn-glycerol (dioctadecanoyl, n-C18:0) + ATP -> ADP + proton + 1,2-dioctadecanoyl-sn-glycerol 3-phosphate | cytosol | 2.7.1.107 | TW10722_RS0120220 | -
DAGK181: diacylglycerol kinase (n-C18:1) | 1,2-Diacyl-sn-glycerol (dioctadec-11-enoyl, n-C18:1) + ATP -> ADP + proton + 1,2-dioctadec-11-enoyl-sn-glycerol 3-phosphate | cytosol | 2.7.1.107 | TW10722_RS0120220 | -
GPDDA1: Glycerophosphodiester Phosphodiesterase (Glycerophosphocholine) | sn-Glycero-3-phosphocholine + Water -> Choline + Glycerol 3-phosphate + proton | cytosol | 3.1.4.2, 3.1.4.46 | TW10722_RS0106930 or TW10722_RS0101995 | -
IAHDGK: anteisoheptadecanoyl-Diacylglycerol kinase | 1,2-Dianteisoheptadecanoyl-sn-glycerol + ATP -> ADP + proton + 1,2-dianteisoheptadecanoyl-sn-glycerol 3-phosphate (14-methyl-hexadecanoyl, anteiso-C17) | cytosol | 2.7.1.107 | TW10722_RS0120220 | -
IAPDGK: anteisopentadecanoyl-Diacylglycerol kinase | 1,2-Dianteisopentadecanoyl-sn-glycerol + ATP -> ADP + proton + 1,2-dianteisopentadecanoyl-sn-glycerol 3-phosphate (12-methyl-tetradecanoyl, anteiso-C15) | cytosol | 2.7.1.107 | TW10722_RS0120220 | -
IHDGK: isoheptadecanoyl-Diacylglycerol kinase | 1,2-Diisoheptadecanoyl-sn-glycerol + ATP -> ADP + proton + 1,2-diisoheptadecanoyl-sn-glycerol 3-phosphate (15-methyl-hexadecanoyl, iso-C17) | cytosol | 2.7.1.107 | TW10722_RS0120220 | -
IHXDGK: isohexadecanoyl-Diacylglycerol kinase | 1,2-Diisohexadecanoyl-sn-glycerol + ATP -> ADP + proton + 1,2-diisohexadecanoyl-sn-glycerol 3-phosphate (14-methyl-pentadecanoyl, iso-C16) | cytosol | 2.7.1.107 | TW10722_RS0120220 | -
IPDGK: isopentadecanoyl-Diacylglycerol kinase | 1,2-Diisopentadecanoyl-sn-glycerol + ATP -> ADP + proton + 1,2-diisopentadecanoyl-sn-glycerol 3-phosphate (13-methyl-tetradecanoyl, iso-C15) | cytosol | 2.7.1.107 | TW10722_RS0120220 | -
ITDGK: isotetradecanoyl-Diacylglycerol kinase | 1,2-Diisotetradecanoyl-sn-glycerol + ATP -> ADP + proton + 1,2-diisotetradecanoyl-sn-glycerol 3-phosphate (12-methyl-tridecanoyl, iso-C14) | cytosol | 2.7.1.107 | TW10722_RS0120220 | -
LPLIPAL1E120: Lysophospholipase L1 (2-acylglycerophosphoethanolamine, n-C12:0) | 1-Acyl-sn-glycero-3-phosphoethanolamine (n-C12:0) + Water -> laurate + sn-Glycero-3-phosphoethanolamine + proton | cytosol | 3.1.1.5 | TW10722_RS0114845 | -
GPDDA2: Glycerophosphodiester phosphodiesterase (Glycerophosphoethanolamine) | sn-Glycero-3-phosphoethanolamine + Water -> Ethanolamine + Glycerol 3-phosphate + proton | cytosol | 3.1.4.46 | TW10722_RS0106930 or TW10722_RS0101995 | -
LPLIPAL1E140: Lysophospholipase L1 (2-acylglycerophosphoethanolamine, n-C14:0) | 1-Acyl-sn-glycero-3-phosphoethanolamine (n-C14:0) + Water -> sn-Glycero-3-phosphoethanolamine + proton + tetradecanoate (n-C14:0) | cytosol | 3.1.1.5 | TW10722_RS0114845 | -
LPLIPAL1E141: Lysophospholipase L1 (2-acylglycerophosphoethanolamine, n-C14:1) | 1-Acyl-sn-glycero-3-phosphoethanolamine (n-C14:1) + Water -> sn-Glycero-3-phosphoethanolamine + proton + tetradecenoate (n-C14:1) | cytosol | 3.1.1.5 | TW10722_RS0114845 | -
LPLIPAL1E160: Lysophospholipase L1 (2-acylglycerophosphoethanolamine, n-C16:0) | 1-Acyl-sn-glycero-3-phosphoethanolamine (n-C16:0) + Water -> sn-Glycero-3-phosphoethanolamine + proton + Hexadecanoate (n-C16:0) | cytosol | 3.1.1.5 | TW10722_RS0114845 | -
LPLIPAL1E161: Lysophospholipase L1 (2-acylglycerophosphoethanolamine, n-C16:1) | 1-Acyl-sn-glycero-3-phosphoethanolamine (n-C16:1) + Water -> sn-Glycero-3-phosphoethanolamine + proton + Hexadecenoate (n-C16:1) | cytosol | 3.1.1.5 | TW10722_RS0114845 | -
LPLIPAL1E180: Lysophospholipase L1 (2-acylglycerophosphoethanolamine, n-C18:0) | 1-Acyl-sn-glycero-3-phosphoethanolamine (n-C18:0) + Water -> sn-Glycero-3-phosphoethanolamine + proton + octadecanoate (n-C18:0) | cytosol | 3.1.1.5 | TW10722_RS0114845 | -
LPLIPAL1E181: Lysophospholipase L1 (2-acylglycerophosphoethanolamine, n-C18:1) | 1-Acyl-sn-glycero-3-phosphoethanolamine (n-C18:1) + Water -> sn-Glycero-3-phosphoethanolamine + proton + octadecenoate (n-C18:1) | cytosol | 3.1.1.5 | TW10722_RS0114845 | -
LPLIPAL1G120: Lysophospholipase L1 (2-acylglycerophosphoglycerol, n-C12:0) | 1-Acyl-sn-glycero-3-phosphoglycerol (n-C12:0) + Water -> laurate + Glycerophosphoglycerol + proton | cytosol | 3.1.1.5 | TW10722_RS0114845 | -
GPDDA4: Glycerophosphodiester phosphodiesterase (Glycerophosphoglycerol) | Glycerophosphoglycerol + Water -> Glycerol 3-phosphate + Glycerol + proton | cytosol | 3.1.4.46 | TW10722_RS0106930 or TW10722_RS0101995 | -
LPLIPAL1G140: Lysophospholipase L1 (2-acylglycerophosphoglycerol, n-C14:0) | 1-Acyl-sn-glycero-3-phosphoglycerol (n-C14:0) + Water -> Glycerophosphoglycerol + proton + tetradecanoate (n-C14:0) | cytosol | 3.1.1.5 | TW10722_RS0114845 | -
LPLIPAL1G141: Lysophospholipase L1 (2-acylglycerophosphoglycerol, n-C14:1) | 1-Acyl-sn-glycero-3-phosphoglycerol (n-C14:1) + Water -> Glycerophosphoglycerol + proton + tetradecenoate (n-C14:1) | cytosol | 3.1.1.5 | TW10722_RS0114845 | -
LPLIPAL1G160: Lysophospholipase L1 (2-acylglycerophosphoglycerol, n-C16:0) | 1-Acyl-sn-glycero-3-phosphoglycerol (n-C16:0) + Water -> Glycerophosphoglycerol + proton + Hexadecanoate (n-C16:0) | cytosol | 3.1.1.5 | TW10722_RS0114845 | -
LPLIPAL1G161: Lysophospholipase L1 (2-acylglycerophosphoglycerol, n-C16:1) | 1-Acyl-sn-glycero-3-phosphoglycerol (n-C16:1) + Water -> Glycerophosphoglycerol + proton + Hexadecenoate (n-C16:1) | cytosol | 3.1.1.5 | TW10722_RS0114845 | -
LPLIPAL1G180: Lysophospholipase L1 (2-acylglycerophosphoglycerol, n-C18:0) | 1-Acyl-sn-glycero-3-phosphoglycerol (n-C18:0) + Water -> Glycerophosphoglycerol + proton + octadecanoate (n-C18:0) | cytosol | 3.1.1.5 | TW10722_RS0114845 | -
LPLIPAL1G181: Lysophospholipase L1 (2-acylglycerophosphoglycerol, n-C18:1) | 1-Acyl-sn-glycero-3-phosphoglycerol (n-C18:1) + Water -> Glycerophosphoglycerol + proton + octadecenoate (n-C18:1) | cytosol | 3.1.1.5 | TW10722_RS0114845 | -
LPLIPAL2A120: Lysophospholipase L2 (2-acylglycerophosphotidate, n-C12:0) | 2-dodecanoyl-sn-glycerol 3-phosphate + Water -> laurate + Glycerol 3-phosphate + 2 proton | cytosol | 3.1.1.5 | TW10722_RS0114845 | -
LPLIPAL2A140: Lysophospholipase L2 (2-acylglycerophosphotidate, n-C14:0) | 2-tetradecanoyl-sn-glycerol 3-phosphate + Water -> Glycerol 3-phosphate + 2 proton + tetradecanoate (n-C14:0) | cytosol | 3.1.1.5 | TW10722_RS0114845 | -
LPLIPAL2A141: Lysophospholipase L2 (2-acylglycerophosphotidate, n-C14:1) | 2-tetradec-7-enoyl-sn-glycerol 3-phosphate + Water -> Glycerol 3-phosphate + 2 proton + tetradecenoate (n-C14:1) | cytosol | 3.1.1.5 | TW10722_RS0114845 | -
LPLIPAL2A160: Lysophospholipase L2 (2-acylglycerophosphotidate, n-C16:0) | 2-hexadecanoyl-sn-glycerol 3-phosphate + Water -> Glycerol 3-phosphate + 2 proton + Hexadecanoate (n-C16:0) | cytosol | 3.1.1.5 | TW10722_RS0114845 | -
LPLIPAL2A161: Lysophospholipase L2 (2-acylglycerophosphotidate, n-C16:1) | 2-hexadec-9-enoyl-sn-glycerol 3-phosphate + Water -> Glycerol 3-phosphate + 2 proton + Hexadecenoate (n-C16:1) | cytosol | 3.1.1.5 | TW10722_RS0114845 | -
LPLIPAL2A180: Lysophospholipase L2 (2-acylglycerophosphotidate, n-C18:0) | 2-octadecanoyl-sn-glycerol 3-phosphate + Water -> Glycerol 3-phosphate + 2 proton + octadecanoate (n-C18:0) | cytosol | 3.1.1.5 | TW10722_RS0114845 | -
LPLIPAL2A181: Lysophospholipase L2 (2-acylglycerophosphotidate, n-C18:1) | 2-octadec-11-enoyl-sn-glycerol 3-phosphate + Water -> Glycerol 3-phosphate + 2 proton + octadecenoate (n-C18:1) | cytosol | 3.1.1.5 | TW10722_RS0114845 | -
LPLIPAL2E120: Lysophospholipase L2 (2-acylglycerophosphoethanolamine, n-C12:0) | 2-Acyl-sn-glycero-3-phosphoethanolamine (n-C12:0) + Water -> laurate + sn-Glycero-3-phosphoethanolamine + proton | cytosol | 3.1.1.5 | TW10722_RS0114845 | -
LPLIPAL2E140: Lysophospholipase L2 (2-acylglycerophosphoethanolamine, n-C14:0) | 2-Acyl-sn-glycero-3-phosphoethanolamine (n-C14:0) + Water -> sn-Glycero-3-phosphoethanolamine + proton + tetradecanoate (n-C14:0) | cytosol | 3.1.1.5 | TW10722_RS0114845 | -
LPLIPAL2E141: Lysophospholipase L2 (2-acylglycerophosphoethanolamine, n-C14:1) | 2-Acyl-sn-glycero-3-phosphoethanolamine (n-C14:1) + Water -> sn-Glycero-3-phosphoethanolamine + proton + tetradecenoate (n-C14:1) | cytosol | 3.1.1.5 | TW10722_RS0114845 | -
LPLIPAL2E160: Lysophospholipase L2 (2-acylglycerophosphoethanolamine, n-C16:0) | 2-Acyl-sn-glycero-3-phosphoethanolamine (n-C16:0) + Water -> sn-Glycero-3-phosphoethanolamine + proton + Hexadecanoate (n-C16:0) | cytosol | 3.1.1.5 | TW10722_RS0114845 | -
LPLIPAL2E161: Lysophospholipase L2 (2-acylglycerophosphoethanolamine, n-C16:1) | 2-Acyl-sn-glycero-3-phosphoethanolamine (n-C16:1) + Water -> sn-Glycero-3-phosphoethanolamine + proton + Hexadecenoate (n-C16:1) | cytosol | 3.1.1.5 | TW10722_RS0114845 | -
LPLIPAL2E180: Lysophospholipase L2 (2-acylglycerophosphoethanolamine, n-C18:0) | 2-Acyl-sn-glycero-3-phosphoethanolamine (n-C18:0) + Water -> sn-Glycero-3-phosphoethanolamine + proton + octadecanoate (n-C18:0) | cytosol | 3.1.1.5 | TW10722_RS0114845 | -
LPLIPAL2E181: Lysophospholipase L2 (2-acylglycerophosphoethanolamine, n-C18:1) | 2-Acyl-sn-glycero-3-phosphoethanolamine (n-C18:1) + Water -> sn-Glycero-3-phosphoethanolamine + proton + octadecenoate (n-C18:1) | cytosol | 3.1.1.5 | TW10722_RS0114845 | -
LPLIPAL2G120: Lysophospholipase L2 (2-acylglycerophosphoglycerol, n-C12:0) | 2-Acyl-sn-glycero-3-phosphoglycerol (n-C12:0) + Water -> laurate + Glycerophosphoglycerol + proton | cytosol | 3.1.1.5 | TW10722_RS0114845 | -
LPLIPAL2G140: Lysophospholipase L2 (2-acylglycerophosphoglycerol, n-C14:0) | 2-Acyl-sn-glycero-3-phosphoglycerol (n-C14:0) + Water -> Glycerophosphoglycerol + proton + tetradecanoate (n-C14:0) | cytosol | 3.1.1.5 | TW10722_RS0114845 | -
LPLIPAL2G141: Lysophospholipase L2 (2-acylglycerophosphoglycerol, n-C14:1) | 2-Acyl-sn-glycero-3-phosphoglycerol (n-C14:1) + Water -> Glycerophosphoglycerol + proton + tetradecenoate (n-C14:1) | cytosol | 3.1.1.5 | TW10722_RS0114845 | -
LPLIPAL2G160: Lysophospholipase L2 (2-acylglycerophosphoglycerol, n-C16:0) | 2-Acyl-sn-glycero-3-phosphoglycerol (n-C16:0) + Water -> Glycerophosphoglycerol + proton + Hexadecanoate (n-C16:0) | cytosol | 3.1.1.5 | TW10722_RS0114845 | -
LPLIPAL2G161: Lysophospholipase L2 (2-acylglycerophosphoglycerol, n-C16:1) | 2-Acyl-sn-glycero-3-phosphoglycerol (n-C16:1) + Water -> Glycerophosphoglycerol + proton + Hexadecenoate (n-C16:1) | cytosol | 3.1.1.5 | TW10722_RS0114845 | -
LPLIPAL2G180: Lysophospholipase L2 (2-acylglycerophosphoglycerol, n-C18:0) | 2-Acyl-sn-glycero-3-phosphoglycerol (n-C18:0) + Water -> Glycerophosphoglycerol + proton + octadecanoate (n-C18:0) | cytosol | 3.1.1.5 | TW10722_RS0114845 | -
LPLIPAL2G181: Lysophospholipase L2 (2-acylglycerophosphoglycerol, n-C18:1) | 2-Acyl-sn-glycero-3-phosphoglycerol (n-C18:1) + Water -> Glycerophosphoglycerol + proton + octadecenoate (n-C18:1) | cytosol | 3.1.1.5 | TW10722_RS0114845 | -